Inositol phosphate metabolism in Lacticaseibacillus rhamnosus
Subsystem of Lactobacillus rhamnosus strain Lrh10 (Tjmoutinho/Lactobacillus), a genome-scale metabolic model of Lacticaseibacillus rhamnosus. It holds 6 reactions and 7 genes.
The model file names no subsystems; reactions are grouped by the subsystem or pathway that their identifiers have in BiGG, VMH, KEGG or MetaCyc, so a group may be only a fragment of its pathway.

reaction | equation | compartment | EC | gene rule | PMID
rxn00881_c: 1D-myo-Inositol 1-phosphate phosphohydrolase | H2O + Inositol 1-phosphate => Phosphate + L-Inositol | cytosol | 3.1.3.25 | 47715_._170_._peg_._1560 | -
rxn02489_c: ATP:1D-myo-inositol-1,3,4,6-tetrakisphosphate 5-phosphotransferase | ATP + Inositol 1,3,4,6-tetrakisphosphate <=> ADP + Inositol 1,3,4,5,6-pentakisphosphate | cytosol | 2.7.1.140 | 47715_._170_._peg_._2499 or 47715_._170_._peg_._305 or 47715_._170_._peg_._39 | -
rxn00882_c: 1D-myo-Inositol 4-phosphate phosphohydrolase | H2O + Inositol 4-phosphate => Phosphate + L-Inositol | cytosol | 3.1.3.25 | 47715_._170_._peg_._1560 | -
rxn02007_c: 2,4,6/3,5-Pentahydroxycyclohexanone hydro-lyase | 2-Inosose => H2O + DKDI | cytosol | 4.2.1.44 | 47715_._170_._peg_._1392 | -
rxn12147_c: 3D-(3,5/4)-Trihydroxycyclohexane-1,2-dione acylhydrolase (decyclizing) | H2O + DKDI => H+ + 5-Deoxy glucuronic acid | cytosol | 3.7.1.-, 3.7.1.22 | 47715_._170_._peg_._1389 | -
rxn12146_c: 5-Deoxy-glucuranate isomerase | 5-Deoxy glucuronic acid <=> DKH | cytosol | 5.3.1.- | 47715_._170_._peg_._1387 | -